Pathway: Folate biosynthesis - Listeria monocytogenes J0161
KEGG pathway lmj00790
Organism: Listeria monocytogenes J0161 (Prokaryotes > Bacteria > Bacilli > Listeria)
The steps and any description are KEGG's general ones. This genome's genes are matched to them by orthology.
Class: Metabolism > Metabolism of cofactors and vitamins

## Tetrahydrofolate biosynthesis, GTP => THF (module M00126, partly present)
1. GTP => Formamidopyrimidine nucleoside triphosphate. GTP + H2O <=> Formamidopyrimidine nucleoside triphosphate (R00428, EC 3.5.4.16). Catalysed by GTP cyclohydrolase IA: LMOG_01308.
2. Formamidopyrimidine nucleoside triphosphate => 2,5-Diaminopyrimidine nucleoside triphosphate. Formamidopyrimidine nucleoside triphosphate + H2O <=> 2,5-Diaminopyrimidine nucleoside triphosphate + Formate (R05046, EC 3.5.4.16). Catalysed by GTP cyclohydrolase IA: LMOG_01308.
3. 2,5-Diaminopyrimidine nucleoside triphosphate <=> 2,5-Diamino-6-(5'-triphosphoryl-3',4'-trihydroxy-2'-oxopentyl)-amino-4-oxopyrimidine (R05048, EC 3.5.4.16). Catalysed by GTP cyclohydrolase IA: LMOG_01308.
4. 2,5-Diamino-6-(5'-triphosphoryl-3',4'-trihydroxy-2'-oxopentyl)-amino-4-oxopyrimidine => 7,8-Dihydroneopterin 3'-triphosphate. 7,8-Dihydroneopterin 3'-triphosphate + H2O <=> 2,5-Diamino-6-(5'-triphosphoryl-3',4'-trihydroxy-2'-oxopentyl)-amino-4-oxopyrimidine (R04639, EC 3.5.4.16). Catalysed by GTP cyclohydrolase IA: LMOG_01308.
5. 7,8-Dihydroneopterin 3'-triphosphate => Dihydroneopterin phosphate. Reaction R04638. No gene is listed for this step.
6. Dihydroneopterin phosphate => 7,8-Dihydroneopterin. Reaction R04621. No gene is listed for this step.
7. 7,8-Dihydroneopterin => 6-(Hydroxymethyl)-7,8-dihydropterin. 7,8-Dihydroneopterin <=> Glycolaldehyde + 6-(Hydroxymethyl)-7,8-dihydropterin (R03504, EC 4.1.2.25). Catalysed by 7,8-dihydroneopterin aldolase/epimerase/oxygenase: LMOG_03273.
8. 6-(Hydroxymethyl)-7,8-dihydropterin => 6-Hydroxymethyl-7,8-dihydropterin diphosphate. ATP + 6-(Hydroxymethyl)-7,8-dihydropterin <=> AMP + 6-Hydroxymethyl-7,8-dihydropterin diphosphate (R03503, EC 2.7.6.3). Catalysed by 2-amino-4-hydroxy-6-hydroxymethyldihydropteridine diphosphokinase: LMOG_03272.
9. From the product of step 7: 6-(Hydroxymethyl)-7,8-dihydropterin => Dihydropteroate. Reaction R03066. No gene is listed for this step.
10. From the product of step 8: 6-Hydroxymethyl-7,8-dihydropterin diphosphate => Dihydropteroate. Reaction R03067. No gene is listed for this step.
11. Dihydropteroate => Dihydrofolate. ATP + Dihydropteroate + L-Glutamate <=> ADP + Orthophosphate + Dihydrofolate (R02237, EC 6.3.2.12, 6.3.2.17). Catalysed by dihydrofolate synthase / folylpolyglutamate synthase: LMOG_00145.
12. Dihydrofolate <=> Tetrahydrofolate. Tetrahydrofolate + NAD+ <=> Dihydrofolate + NADH + H+ (R00936, EC 1.5.1.3). Catalysed by dihydrofolate reductase: LMOG_01368. Alternatively: Tetrahydrofolate + NADP+ <=> Dihydrofolate + NADPH + H+ (R00939, EC 1.5.1.3). Catalysed by dihydrofolate reductase: LMOG_01368.

## Further reactions
- 7,8-Dihydroneopterin => 7,8-Dihydroxanthopterin. 7,8-Dihydroneopterin + Oxygen <=> 7,8-Dihydroxanthopterin + Formate + Glycolaldehyde (R11037, EC 1.13.11.81). Catalysed by 7,8-dihydroneopterin aldolase/epimerase/oxygenase: LMOG_03273.
- 7,8-Dihydroneopterin <=> 7,8-Dihydromonapterin (R11073, EC 5.1.99.8). Catalysed by 7,8-dihydroneopterin aldolase/epimerase/oxygenase: LMOG_03273.
- Dihydrofolate <=> Folate. Dihydrofolate + NAD+ <=> Folate + NADH + H+ (R02235, EC 1.5.1.3). Catalysed by dihydrofolate reductase: LMOG_01368.
- Folate => Tetrahydrofolate. Tetrahydrofolate + 2 NAD+ <=> Folate + 2 NADH + 2 H+ (R00937, EC 1.5.1.3). Catalysed by dihydrofolate reductase: LMOG_01368.
- Tetrahydrofolate <=> THF-L-glutamate. ATP + Tetrahydrofolate + L-Glutamate <=> ADP + Orthophosphate + THF-L-glutamate (R00942, EC 6.3.2.17). Catalysed by dihydrofolate synthase / folylpolyglutamate synthase: LMOG_00145.
- Folate => Tetrahydrofolate. Tetrahydrofolate + 2 NADP+ <=> Folate + 2 NADPH + 2 H+ (R00940, EC 1.5.1.3). Catalysed by dihydrofolate reductase: LMOG_01368.
- Dihydrofolate <=> Folate. Dihydrofolate + NADP+ <=> Folate + NADPH + H+ (R02236, EC 1.5.1.3). Catalysed by dihydrofolate reductase: LMOG_01368.
- 7,8-Dihydrobiopterin => Tetrahydrobiopterin. Tetrahydrobiopterin + NADP+ <=> 7,8-Dihydrobiopterin + NADPH + H+ (R11765, EC 1.5.1.3). Catalysed by dihydrofolate reductase: LMOG_01368.
- Chorismate => 4-Amino-4-deoxychorismate. Chorismate + L-Glutamine <=> 4-Amino-4-deoxychorismate + L-Glutamate (R01716, EC 2.6.1.85). Catalysed by para-aminobenzoate synthetase / 4-amino-4-deoxychorismate lyase: LMOG_01746.
- 4-Amino-4-deoxychorismate => 4-Aminobenzoate. 4-Amino-4-deoxychorismate <=> 4-Aminobenzoate + Pyruvate (R05553, EC 4.1.3.38). Catalysed by para-aminobenzoate synthetase / 4-amino-4-deoxychorismate lyase: LMOG_01746.
- THF-polyglutamate <=> THF-polyglutamate. ATP + THF-polyglutamate(n) + L-Glutamate <=> ADP + Orthophosphate + THF-polyglutamate(n+1) (R04241, EC 6.3.2.17). Catalysed by dihydrofolate synthase / folylpolyglutamate synthase: LMOG_00145.

## Other genes on the map
- LMOG_00674: molybdenum cofactor biosynthesis protein
- LMOG_00675: molybdenum cofactor biosynthesis protein
